One subsystem of AGORA2 Enterococcus faecium VAN 476, a genome-scale metabolic model of Enterococcus faecium VAN 476, version 2.01: 4 reactions and 4 genes.

1. Dimethylallyltranstransferase, EC 2.5.1.1
   Dimethylallyl diphosphate + Isopentenyl diphosphate -> Geranyl diphosphate + Diphosphate  (cytosol)
   Genes: unknown genes and WOY_RS15175 and unknown gene

2. Geranyltranstransferase, EC 2.5.1.10
   Geranyl diphosphate + Isopentenyl diphosphate -> Farnesyl diphosphate + Diphosphate  (cytosol)
   Genes: unknown genes and WOY_RS15175 and unknown gene

3. Farnesyltranstransferase, EC 2.5.1.29
   Farnesyl diphosphate + Isopentenyl diphosphate -> 2-trans,6-trans,10-trans-geranylgeranyl diphosphate(3-) + Diphosphate  (cytosol)
   Genes: WOY_RS04050 or WOY_RS04055

4. Farnesyltranstransferase (Trans, Trans, Cis-Geranylgeranyl Diphosphate-Generating), EC 2.5.1.-
   Farnesyl diphosphate + Isopentenyl diphosphate -> Diphosphate + trans,trans,cis-Geranylgeranyl diphosphate  (cytosol)
   Genes: WOY_RS09110

Genes: WOY_RS15175, WOY_RS04050, WOY_RS04055, WOY_RS09110

Subsystem: Cholesterol metabolism